One subsystem of Path2Models BMID000000141446, a genome-scale metabolic model of Yersinia pseudotuberculosis serotype O:1b (strain IP 31758): 1 reaction.
The model assigns no subsystems; reactions are grouped by the KEGG pathway of their KEGG reaction, so a group may be only a fragment of its pathway. Arrows are two-way because the pipeline did not curate directions.

1. Protocatechuate:oxygen 3,4-oxidoreductase (decyclizing), EC 1.13.11.3
   2 H(+) + 3-carboxy-cis,cis-muconate(3-) ⇌ 3,4-dihydroxybenzoate + dioxygen  (intracellular)

Subsystem: Polycyclic aromatic hydrocarbon degradation